Pathway: Biotin metabolism - Propionibacterium freudenreichii subsp. freudenreichii DSM 20271
KEGG pathway pfre00780
Organism: Propionibacterium freudenreichii subsp. freudenreichii DSM 20271 (Prokaryotes > Bacteria > Actinomycetota > Propionibacterium)
Genes are placed on KEGG's reference pathway by orthology. The organism may not use every step.
Class: Metabolism > Metabolism of cofactors and vitamins

Reactions:
Malonyl-[acp] methyl ester => 3-Ketoglutaryl-[acp] methyl ester. Malonyl-[acp] methyl ester + Malonyl-[acyl-carrier protein] <=> 3-Ketoglutaryl-[acp] methyl ester + CO2 + Acyl-carrier protein (R10115, EC 2.3.1.179). Catalysed by 3-oxoacyl-[acyl-carrier-protein] synthase II: RM25_1231.
3-Ketoglutaryl-[acp] methyl ester => 3-Hydroxyglutaryl-[acp] methyl ester. 3-Ketoglutaryl-[acp] methyl ester + NADPH + H+ <=> 3-Hydroxyglutaryl-[acp] methyl ester + NADP+ (R10116, EC 1.1.1.100). Catalysed by 3-oxoacyl-[acyl-carrier protein] reductase: RM25_1408, RM25_1409.
Glutaryl-[acp] methyl ester => 3-Ketopimeloyl-[acp] methyl ester. Glutaryl-[acp] methyl ester + Malonyl-[acyl-carrier protein] <=> 3-Ketopimeloyl-[acp] methyl ester + CO2 + Acyl-carrier protein (R10119, EC 2.3.1.179). Catalysed by 3-oxoacyl-[acyl-carrier-protein] synthase II: RM25_1231.
3-Ketopimeloyl-[acp] methyl ester => 3-Hydroxypimeloyl-[acp] methyl ester. 3-Ketopimeloyl-[acp] methyl ester + NADPH + H+ <=> 3-Hydroxypimeloyl-[acp] methyl ester + NADP+ (R10120, EC 1.1.1.100). Catalysed by 3-oxoacyl-[acyl-carrier protein] reductase: RM25_1408, RM25_1409.
Dethiobiotin => Biotin. Dethiobiotin + Sulfur donor + 2 S-Adenosyl-L-methionine + 2 e- + 2 H+ <=> Biotin + 2 L-Methionine + 2 5'-Deoxyadenosine (R01078, EC 2.8.1.6). Catalysed by biotin synthase: RM25_1172.
Biotin => Biotinyl-5'-AMP. ATP + Biotin <=> Diphosphate + Biotinyl-5'-AMP (R01074, EC 6.3.4.15). Catalysed by BirA family transcriptional regulator, biotin operon repressor / biotin---[acetyl-CoA-carboxylase] ligase: RM25_0692.
Biotinyl-5'-AMP => Holo-[carboxylase]. Biotinyl-5'-AMP + Apo-[carboxylase] <=> AMP + Holo-[carboxylase] (R05145, EC 6.3.4.15). Catalysed by BirA family transcriptional regulator, biotin operon repressor / biotin---[acetyl-CoA-carboxylase] ligase: RM25_0692.
